Cardiolipin Biosynthesis CL(14:0/16:1(9Z)/16:1(11Z)/18:1(9Z)) (PW009150)

Organism: Saccharomyces cerevisiae S288C
Source: YMDB

Reactions of these enzymes among the pathway's metabolites:
1. PA(14:0/16:1(9Z)) + Hydrogen Ion + Cytidine triphosphate => Pyrophosphate + CDP-DG(14:0/16:1(9Z)); enzyme: Phosphatidate cytidylyltransferase (CDS1), Phosphatidate cytidylyltransferase, mitochondrial (TAM41)
2. CDP-DG(14:0/16:1(9Z)) + Glycerol 3-phosphate => PGP(14:0/16:1(9Z)) + Hydrogen Ion + Cytidine monophosphate; enzyme: CDP-diacylglycerol--glycerol-3-phosphate 3-phosphatidyltransferase (PGS1)
3. PGP(14:0/16:1(9Z)) + Water => Phosphate + PG(14:0/16:1(9Z)); enzyme: Phosphatidylglycerophosphatase GEP4, mitochondrial (GEP4)
4. PG(14:0/16:1(9Z)) + CDP-DG(16:1(11Z)/18:1(9Z)) => Cytidine monophosphate + Hydrogen Ion + CL(14:0/16:1(9Z)/16:1(11Z)/18:1(9Z)); enzyme: Cardiolipin synthase (CRD1)
5. CL(14:0/16:1(9Z)/16:1(11Z)/18:1(9Z)) => 1-MLCL(0:0/16:0/16:0/16:0); enzyme: Cld1p (N1P9W4)
6. 2-MLCL(16:0/16:0/16:0/0:0) => CL(14:0/16:1(9Z)/16:1(11Z)/18:1(9Z)); enzyme: Taz1p (N1NWI7)

Proteins:
Probable 1-acyl-sn-glycerol-3-phosphate acyltransferase (SLC1, YDL052C, P33333); Glycerol-3-phosphate O-acyltransferase 1 (GPT1, YBL011W, P32784); Glycerol-3-phosphate O-acyltransferase 2 (GPT2, YKR067W, P36148); Lysophospholipid acyltransferase (ALE1, YOR175C, Q08548); CDP-diacylglycerol--glycerol-3-phosphate 3-phosphatidyltransferase (PGS1, YCL004W, P25578); Phosphatidate cytidylyltransferase (CDS1, YBR029C, P38221); Cardiolipin synthase (CRD1, YDL142C, Q07560); Lipase 5 (TGL5, YOR081C, Q12043); Lipase 4 (TGL4, YKR089C, P36165); Phosphatidylglycerophosphatase GEP4, mitochondrial (GEP4, YHR100C, P38812); Taz1p (N1NWI7); Cld1p (N1P9W4); Mitochondrial distribution and morphology protein 35 (MDM35, YKL053C-A, O60200); Mitochondrial distribution and morphology protein 10 (MDM10, YAL010C, P18409); Maintenance of mitochondrial morphology protein 1 (MMM1, YLL006W, P41800); Mitochondrial distribution and morphology protein 34 (MDM34, YGL219C, P53083); Phosphatidate cytidylyltransferase, mitochondrial (TAM41, YGR046W, P53230); Protein UPS1, mitochondrial (UPS1, YLR193C, Q05776); Lysophosphatidic acid:oleoyl-CoA acyltransferase 1 (LOA1, YPR139C, Q06508); Mitochondrial distribution and morphology protein 12 (MDM12, YOL009C, Q92328)

Metabolites:
Coenzyme A; Glycerol 3-phosphate; Pyrophosphate; LPA(16:0/0:0); Cytidine triphosphate; Palmityl-CoA; Dihydroxyacetone phosphate; Cytidine monophosphate; NADPH; NADP; hexadec-2-enoyl-CoA; palmitoyl-CoA; hydron; water; phosphate; PA(14:0/16:1(9Z)); PA(16:0/16:1(9Z)); CL(14:0/16:1(9Z)/16:1(11Z)/18:1(9Z)); 1-MLCL(0:0/16:0/16:0/16:0); 2-MLCL(16:0/16:0/16:0/0:0); CDP-DG(14:0/16:1(9Z)); CDP-DG(16:1(11Z)/18:1(9Z)); PGP(14:0/16:1(9Z)); PG(14:0/16:1(9Z)); Glycerone phosphate